A KEGG organism pathway
Organism: Phycobium rhodophyticola (Prokaryotes > Bacteria > Alphaproteobacteria > Phycobium)
Derived from the reference map by orthology, which does not show that the pathway is active here.
Only part of this genome's gene assignments is listed here.

[Reactions]
  Acetyl-[acyl-carrier protein] + Malonyl-[acyl-carrier protein] => Acetoacetyl-[acp]. Acetyl-[acyl-carrier protein] + Malonyl-[acyl-carrier protein] <=> Acetoacetyl-[acp] + CO2 + Acyl-carrier protein (R04355, EC 2.3.1.179, 2.3.1.41). Catalysed by 3-oxoacyl-[acyl-carrier-protein] synthase I: fabB (N4R57_05815); 3-oxoacyl-[acyl-carrier-protein] synthase II: fabF (N4R57_12340).
  (3R)-3-Hydroxybutanoyl-[acyl-carrier protein] => But-2-enoyl-[acyl-carrier protein]. (3R)-3-Hydroxybutanoyl-[acyl-carrier protein] <=> But-2-enoyl-[acyl-carrier protein] + H2O (R04428, EC 4.2.1.59). Catalysed by 3-hydroxyacyl-[acyl-carrier protein] dehydratase / trans-2-decenoyl-[acyl-carrier protein] isomerase: fabA (N4R57_05790).
  Butyryl-[acp] + Malonyl-[acyl-carrier protein] => 3-Oxohexanoyl-[acp]. Butyryl-[acp] + Malonyl-[acyl-carrier protein] <=> 3-Oxohexanoyl-[acp] + CO2 + Acyl-carrier protein (R04952, EC 2.3.1.179, 2.3.1.41). Catalysed by 3-oxoacyl-[acyl-carrier-protein] synthase I: fabB; 3-oxoacyl-[acyl-carrier-protein] synthase II: fabF.
  (3R)-3-Hydroxyhexanoyl-[acyl-carrier protein] => trans-Hex-2-enoyl-[acp]. (3R)-3-Hydroxyhexanoyl-[acyl-carrier protein] <=> trans-Hex-2-enoyl-[acp] + H2O (R04954, EC 4.2.1.59). Catalysed by 3-hydroxyacyl-[acyl-carrier protein] dehydratase / trans-2-decenoyl-[acyl-carrier protein] isomerase: fabA.
  Hexanoyl-[acp] + Malonyl-[acyl-carrier protein] => 3-Oxooctanoyl-[acp]. Hexanoyl-[acp] + Malonyl-[acyl-carrier protein] <=> 3-Oxooctanoyl-[acp] + CO2 + Acyl-carrier protein (R04957, EC 2.3.1.179, 2.3.1.41). Catalysed by 3-oxoacyl-[acyl-carrier-protein] synthase I: fabB; 3-oxoacyl-[acyl-carrier-protein] synthase II: fabF.
  (3R)-3-Hydroxyoctanoyl-[acyl-carrier protein] => trans-Oct-2-enoyl-[acp]. (3R)-3-Hydroxyoctanoyl-[acyl-carrier protein] <=> trans-Oct-2-enoyl-[acp] + H2O (R04537, EC 4.2.1.59). Catalysed by 3-hydroxyacyl-[acyl-carrier protein] dehydratase / trans-2-decenoyl-[acyl-carrier protein] isomerase: fabA.
  Octanoyl-[acp] + Malonyl-[acyl-carrier protein] => 3-Oxodecanoyl-[acp]. Octanoyl-[acp] + Malonyl-[acyl-carrier protein] <=> 3-Oxodecanoyl-[acp] + CO2 + Acyl-carrier protein (R04960, EC 2.3.1.179, 2.3.1.41). Catalysed by 3-oxoacyl-[acyl-carrier-protein] synthase I: fabB; 3-oxoacyl-[acyl-carrier-protein] synthase II: fabF.
  (3R)-3-Hydroxydecanoyl-[acyl-carrier protein] => trans-Dec-2-enoyl-[acp]. (3R)-3-Hydroxydecanoyl-[acyl-carrier protein] <=> trans-Dec-2-enoyl-[acp] + H2O (R04535, EC 4.2.1.59). Catalysed by 3-hydroxyacyl-[acyl-carrier protein] dehydratase / trans-2-decenoyl-[acyl-carrier protein] isomerase: fabA.
  Decanoyl-[acp] + Malonyl-[acyl-carrier protein] => 3-Oxododecanoyl-[acp]. Decanoyl-[acp] + Malonyl-[acyl-carrier protein] <=> 3-Oxododecanoyl-[acp] + CO2 + Acyl-carrier protein (R04963, EC 2.3.1.179, 2.3.1.41). Catalysed by 3-oxoacyl-[acyl-carrier-protein] synthase I: fabB; 3-oxoacyl-[acyl-carrier-protein] synthase II: fabF.
  (3R)-3-Hydroxydodecanoyl-[acyl-carrier protein] => trans-Dodec-2-enoyl-[acp]. (3R)-3-Hydroxydodecanoyl-[acyl-carrier protein] <=> trans-Dodec-2-enoyl-[acp] + H2O (R04965, EC 4.2.1.59). Catalysed by 3-hydroxyacyl-[acyl-carrier protein] dehydratase / trans-2-decenoyl-[acyl-carrier protein] isomerase: fabA.
  Dodecanoyl-[acyl-carrier protein] + Malonyl-[acyl-carrier protein] => 3-Oxotetradecanoyl-[acp]. Dodecanoyl-[acyl-carrier protein] + Malonyl-[acyl-carrier protein] <=> 3-Oxotetradecanoyl-[acp] + CO2 + Acyl-carrier protein (R04726, EC 2.3.1.179, 2.3.1.41). Catalysed by 3-oxoacyl-[acyl-carrier-protein] synthase I: fabB; 3-oxoacyl-[acyl-carrier-protein] synthase II: fabF.
  (3R)-3-Hydroxytetradecanoyl-[acyl-carrier protein] => trans-Tetradec-2-enoyl-[acp]. (3R)-3-Hydroxytetradecanoyl-[acyl-carrier protein] <=> trans-Tetradec-2-enoyl-[acp] + H2O (R04568, EC 4.2.1.59). Catalysed by 3-hydroxyacyl-[acyl-carrier protein] dehydratase / trans-2-decenoyl-[acyl-carrier protein] isomerase: fabA.
  Tetradecanoyl-[acp] + Malonyl-[acyl-carrier protein] => 3-Oxohexadecanoyl-[acp]. Tetradecanoyl-[acp] + Malonyl-[acyl-carrier protein] <=> 3-Oxohexadecanoyl-[acp] + CO2 + Acyl-carrier protein (R04968, EC 2.3.1.179, 2.3.1.41). Catalysed by 3-oxoacyl-[acyl-carrier-protein] synthase I: fabB; 3-oxoacyl-[acyl-carrier-protein] synthase II: fabF.
  (3R)-3-Hydroxypalmitoyl-[acyl-carrier protein] => trans-Hexadec-2-enoyl-[acp]. (3R)-3-Hydroxypalmitoyl-[acyl-carrier protein] <=> trans-Hexadec-2-enoyl-[acp] + H2O (R04544, EC 4.2.1.59). Catalysed by 3-hydroxyacyl-[acyl-carrier protein] dehydratase / trans-2-decenoyl-[acyl-carrier protein] isomerase: fabA.
  Acetyl-CoA => Malonyl-CoA. ATP + Acetyl-CoA + HCO3- <=> ADP + Orthophosphate + Malonyl-CoA (R00742, EC 6.4.1.2). Catalysed by acetyl-CoA carboxylase, biotin carboxylase subunit: accC (N4R57_12750); acetyl-CoA carboxylase carboxyl transferase subunit beta: accD (N4R57_01805).
  Hexadecanoyl-[acp] => 3-Oxostearoyl-[acp]. Hexadecanoyl-[acp] + Malonyl-[acyl-carrier protein] <=> 3-Oxostearoyl-[acp] + Acyl-carrier protein + CO2 (R07762, EC 2.3.1.179, 2.3.1.41). Catalysed by 3-oxoacyl-[acyl-carrier-protein] synthase I: fabB; 3-oxoacyl-[acyl-carrier-protein] synthase II: fabF.

The pathway described above: Fatty acid metabolism - Phycobium rhodophyticola
KEGG pathway prhd01212
Class: Pathway map
